Benzoate degradation in Streptococcus pyogenes STAB1102
Subsystem of 1437008.3 (emmamglass/PATHGENN), a genome-scale metabolic model of Streptococcus pyogenes STAB1102. It holds 3 reactions and 3 genes.
The model file names no subsystems; reactions are grouped by the subsystem or pathway that their identifiers have in BiGG, VMH, KEGG or MetaCyc, so a group may be only a fragment of its pathway.
The model names genes by KEGG entries, such as too:C7K38_03785. These are probably homologs, not this organism's own genes.

- Catechol + O2 => 2-Hydroxymuconic semialdehyde + H+ in the cytosol. Catechol:oxygen 2,3-oxidoreductase(decyclizing) (EC 1.13.11.2), encoded by too:C7K38_03785 or spyh:L897_08885.
- 3-Sulfocatechol + H2O + O2 => Sulfite + 2-Hydroxymuconate + 2 H+ in the cytosol. 2,3-dihydroxybenzenesulfonate 2,3-dioxygenase (EC 1.13.11.2), encoded by too:C7K38_03785 or spyh:L897_08885.
- 2-Hydroxymuconate <=> 4-Oxalocrotonate in the cytosol. 4-oxalocrotonate tautomerase (EC 5.3.2.-, 5.3.2.6), encoded by spy:SPy_1139.

Genes: too:C7K38_03785, spyh:L897_08885, spy:SPy_1139